Glyoxylate and dicarboxylate metabolism in Lactobacillus casei (strain LC2W)
Subsystem of Path2Models BMID000000142054, a genome-scale metabolic model of Lactobacillus casei (strain LC2W). It holds 9 reactions and 11 genes.
The model assigns no subsystems; reactions are grouped by the KEGG pathway of their KEGG reaction, so a group may be only a fragment of its pathway. Arrows are two-way because the pipeline did not curate directions.

- CoA + acetoacetyl-CoA(4-) ⇌ 2 acetyl-CoA(4-) in the intracellular. Acetyl-CoA:acetyl-CoA C-acetyltransferase (EC 2.3.1.16, 2.3.1.9), encoded by LC2W_1962.
- H2O + acetyl-CoA(4-) + oxaloacetate ⇌ H(+) + CoA + citrate in the intracellular. acetyl-CoA:oxaloacetate C-acetyltransferase (thioester-hydrolysing) (EC 2.3.3.1, 2.3.3.3, 4.1.3.7), encoded by LC2W_2032 or LC2W_2033 or LC2W_2034.
- H(+) + L-glutamine zwitterion + ADP + phosphate ⇌ NH4(+) + ATP + L-glutamate in the intracellular. L-Glutamate:ammonia ligase (ADP-forming) (EC 6.3.1.2), encoded by LC2W_0506 or LC2W_1826.
- glycine + (6S)-5,6,7,8-tetrahydrofolate + NAD(+) ⇌ NADH(2-) + CO(2) + NH4(+) + (6R)-5,10-methylenetetrahydrofolate in the intracellular. glycine synthase (EC 1.4.4.2, 1.8.1.4, 2.1.2.10), encoded by LC2W_1342.
- (6R)-5,10-methylenetetrahydrofolate + H2O + glycine ⇌ L-serine + (6S)-5,6,7,8-tetrahydrofolate in the intracellular. 5,10-Methylenetetrahydrofolate:glycine hydroxymethyltransferase (EC 2.1.2.1), encoded by LC2W_1325.
- L-serine + glyoxylate ⇌ glycine + 3-hydroxypyruvate in the intracellular. L-Serine:glyoxylate aminotransferase (EC 2.6.1.45), encoded by LC2W_1325.
- H2O + glycolaldehyde + NAD(+) ⇌ 2 H(+) + NADH(2-) + glycolate in the intracellular. glycolaldehyde:NAD+ oxidoreductase (EC 1.2.1.21), encoded by LC2W_2586.
- H2O + 2-phosphonatoglycolate(3-) ⇌ glycolate + phosphate in the intracellular. 2-Phosphoglycolate phosphohydrolase (EC 3.1.3.18), encoded by LC2W_0831.
- pyruvate + glyoxylate ⇌ 4-hydroxy-2-oxoglutarate(2-) in the intracellular. 4-hydroxy-2-oxoglutarate glyoxylate-lyase (pyruvate-forming) (EC 4.1.1.3, 4.1.2.14, 4.1.3.16), encoded by LC2W_2863.

Genes: LC2W_1962, LC2W_0506, LC2W_1826, LC2W_1325, LC2W_2863, LC2W_2586, LC2W_0831, LC2W_1342, LC2W_2032, LC2W_2033, LC2W_2034